One subsystem of AGORA2 Streptococcus pneumoniae GA43264, a genome-scale metabolic model of Streptococcus pneumoniae GA43264, version 2.01: 9 reactions and 8 genes.

reaction | equation | compartment | EC | gene rule | PMID
acyl-carrier protein synthase | apoprotein + CoA → acyl carrier protein + H+ + adenosine 3,5-bismonophosphate(4-) | cytosol | 2.7.8.7 | CN16_RS11545 | -
2 dehydropantoate 2 reductase | 2-Dehydropantoate + H+ + NADPH ⇌ NADP+ + (R)-Pantoate | cytosol | 1.1.1.169 | CN16_RS05455 | -
Pantothenate Kinase | ATP + (R)-Pantothenate → D-4-Phosphopantothenate + ADP + H+ | cytosol | 2.7.1.33 | 760817.3.821_7.peg | -
Phosphopantothenate-Cysteine Ligase | D-4-Phosphopantothenate + ATP + L-cysteine → N-((R)-4-Phosphopantothenoyl)-L-cysteine + AMP + H+ + Diphosphate | cytosol | 6.3.2.-, 6.3.2.5 | CN16_RS09385 | -
Phosphopantothenoylcysteine Decarboxylase | N-((R)-4-Phosphopantothenoyl)-L-cysteine + H+ → CO2 + Pantetheine 4-phosphate | cytosol | 4.1.1.36 | 760817.3.1259.peg | -
Phosphopantetheine Adenylyltransferase (Ec 2.7.7.3) | ATP + H+ + Pantetheine 4-phosphate → Dephospho-CoA + Diphosphate | cytosol | - | 760817.3.1949_15.peg | -
Dephospho Coenzyme A Kinase | ATP + Dephospho-CoA → ADP + CoA + H+ | cytosol | 2.7.1.24 | 760817.3.1000_12.peg | -
ATP:Pantothenate 4-Phosphotransferase | ATP + pantetheine ⇌ ADP + H+ + Pantetheine 4-phosphate | cytosol | 2.7.1.33 | 760817.3.821_7.peg | -
(R)-4-Phosphopantothenate:L-Cysteine Ligase Ec:6.3.2.5 | D-4-Phosphopantothenate + CTP + L-cysteine → N-((R)-4-Phosphopantothenoyl)-L-cysteine + CMP + H+ + Diphosphate | cytosol | 6.3.2.5 | 760817.3.1258.peg | -

Subsystem: CoA synthesis